Metabolic pathways - Leptospira gorisiae (part 3 of 3)
KEGG pathway lgor01100
Organism: Leptospira gorisiae (Prokaryotes > Bacteria > Spirochaetota > Leptospira)
Genes are placed on KEGG's reference pathway by orthology. The organism may not use every step.
Only part of this genome's gene assignments is listed here.

[Further reactions]
* (S)-Malate <=> Pyruvate + CO2. (S)-Malate + NADP+ <=> Pyruvate + CO2 + NADPH + H+ (R00216, EC 1.1.1.40). Catalysed by malate dehydrogenase (oxaloacetate-decarboxylating)(NADP+): AB3N59_00785.
* Sulfate <=> Adenylyl sulfate. ATP + Sulfate <=> Diphosphate + Adenylyl sulfate (R00529, EC 2.7.7.4). Catalysed by sulfate adenylyltransferase subunit 1: AB3N59_17595; sulfate adenylyltransferase subunit 2: cysD (AB3N59_17600).
* (S)-1-Pyrroline-5-carboxylate <=> L-Proline. L-Proline + NAD+ <=> (S)-1-Pyrroline-5-carboxylate + NADH + H+ (R01248, EC 1.5.1.2). Catalysed by pyrroline-5-carboxylate reductase: proC.
* GMP <=> Guanosine. GMP + H2O <=> Guanosine + Orthophosphate (R01227, EC 3.1.3.5). Catalysed by 5'/3'-nucleotidase: surE.
* Sedoheptulose 7-phosphate <=> D-glycero-alpha-D-manno-Heptose 7-phosphate (R09769, EC 5.3.1.28). Catalysed by D-sedoheptulose 7-phosphate isomerase: AB3N59_08655.
* Chorismate <=> Prephenate (R01715, EC 5.4.99.5). Catalysed by chorismate mutase / prephenate dehydratase: pheA (AB3N59_13005).
* Prephenate <=> Phenylpyruvate. Prephenate <=> Phenylpyruvate + H2O + CO2 (R01373, EC 4.2.1.51). Catalysed by chorismate mutase / prephenate dehydratase: pheA.
* Phenylpyruvate <=> L-Phenylalanine. L-Phenylalanine + 2-Oxoglutarate <=> Phenylpyruvate + L-Glutamate (R00694, EC 2.6.1.1, 2.6.1.9). Catalysed by aspartate aminotransferase: AB3N59_08835; histidinol-phosphate aminotransferase: hisC.
* L-Arogenate <=> L-Phenylalanine. L-Arogenate <=> L-Phenylalanine + H2O + CO2 (R00691, EC 4.2.1.51). Catalysed by chorismate mutase / prephenate dehydratase: pheA.
* Nitrite <=> Ammonia. Ammonia + 3 NAD+ + 2 H2O <=> Nitrite + 3 NADH + 3 H+ (R00787, EC 1.7.1.15). Catalysed by nitrite reductase (NADH) small subunit: nirD (AB3N59_01265).
* Ubiquinone + NADH + H+ => Ubiquinol + NAD+. Ubiquinone + NADH + H+ + 4 H+ <=> Ubiquinol + NAD+ + 4 H+ (R11945, EC 7.1.1.2). Catalysed by NADH-quinone oxidoreductase subunit E: nuoE (AB3N59_05240); NADH-quinone oxidoreductase subunit F: nuoF (AB3N59_05245); NADH-quinone oxidoreductase subunit H: nuoH (AB3N59_05250); NADH-quinone oxidoreductase subunit K: nuoK (AB3N59_05260); NADH-quinone oxidoreductase subunit L: nuoL (AB3N59_05265); NADH-quinone oxidoreductase subunit M: AB3N59_05270; NADH-quinone oxidoreductase subunit N: AB3N59_05275.
* 2-Oxoadipate <=> Glutaryl-CoA. 2-Oxoadipate + CoA + NAD+ <=> Glutaryl-CoA + CO2 + NADH + H+ (R01933, EC 1.2.1.-). Catalysed by dihydrolipoyl dehydrogenase: lpdA; 2-oxoglutarate dehydrogenase E2 component (dihydrolipoamide succinyltransferase): odhB (AB3N59_13120).
* 3-Oxostearoyl-[acp] <=> (3R)-3-Hydroxyoctadecanoyl-[acyl-carrier protein]. 3-Oxostearoyl-[acp] + NADPH + H+ <=> (3R)-3-Hydroxyoctadecanoyl-[acyl-carrier protein] + NADP+ (R07763, EC 1.1.1.100). Catalysed by 3-oxoacyl-[acyl-carrier protein] reductase: AB3N59_15540.
* Octanoic acid <=> [Lipoyl-carrier protein E2]-N6-octanoyl-L-lysine. ATP + Octanoic acid + Lipoyl-carrier protein E2 <=> [Lipoyl-carrier protein E2]-N6-octanoyl-L-lysine + AMP + Diphosphate (R12429, EC 6.3.1.20). Catalysed by lipoate---protein ligase: AB3N59_13145.
* Retinol <=> Retinal. Retinol + NAD+ <=> Retinal + NADH + H+ (R02124, EC 1.1.1.1). Catalysed by alcohol dehydrogenase, propanol-preferring: AB3N59_14540.
* CoA <=> Acyl-carrier protein. CoA + Apo-[acyl-carrier protein] <=> Adenosine 3',5'-bisphosphate + Acyl-carrier protein (R01625, EC 2.7.8.7). Catalysed by holo-[acyl-carrier protein] synthase: acpS (AB3N59_12405).
* Pantetheine 4'-phosphate <=> Dephospho-CoA. Dephospho-CoA + H2O <=> Pantetheine 4'-phosphate + AMP (R03036, EC 3.6.1.9). Catalysed by nucleoside triphosphate diphosphatase: mazG (AB3N59_01195).
* Acetoacetyl-CoA <=> Acetoacetate. ATP + Acetoacetate + CoA <=> AMP + Diphosphate + Acetoacetyl-CoA (R01357, EC 6.2.1.16). Catalysed by acetoacetyl-CoA synthetase: AB3N59_05935.
* L-Glutamate <=> L-Glutamine. L-Glutamine + H2O <=> L-Glutamate + Ammonia (R00256, EC 3.5.1.2, 6.3.5.5). Catalysed by carbamoyl-phosphate synthase large subunit: carB; carbamoyl-phosphate synthase small subunit: carA; phosphoribosylformylglycinamidine synthase subunit PurQ / glutaminase: purQ.
* L-Glutamate <=> D-Glutamate (R00260, EC 5.1.1.3). Catalysed by glutamate racemase: murI (AB3N59_06160).
* 2-Oxoglutarate <=> L-Glutamate. 2 L-Glutamate + NADP+ <=> L-Glutamine + 2-Oxoglutarate + NADPH + H+ (R00114, EC 1.4.1.13). Catalysed by glutamate synthase (NADPH) large chain: gltB.
* (4R)-4-Hydroxy-2-oxoglutarate <=> L-erythro-4-Hydroxyglutamate. L-erythro-4-Hydroxyglutamate + 2-Oxoglutarate <=> (4R)-4-Hydroxy-2-oxoglutarate + L-Glutamate (R05052, EC 2.6.1.1). Catalysed by aspartate aminotransferase: AB3N59_08835.
* Acetate <=> Acetyl adenylate. ATP + Acetate <=> Diphosphate + Acetyl adenylate (R00316, EC 6.2.1.1). Catalysed by acetyl-CoA synthetase: acs.
* Acetyl adenylate <=> Acetyl-CoA. Acetyl adenylate + CoA <=> AMP + Acetyl-CoA (R00236, EC 6.2.1.1). Catalysed by acetyl-CoA synthetase: acs.
* Pyruvate <=> Acetyl-CoA. Pyruvate + CoA + NAD+ <=> Acetyl-CoA + CO2 + NADH + H+ (R00209, EC 1.2.1.104). Catalysed by pyruvate dehydrogenase E1 component subunit alpha: pdhA (AB3N59_08365); dihydrolipoyl dehydrogenase: lpdA.
* Pyruvate <=> L-Cysteine. L-Cysteine + H2O <=> Hydrogen sulfide + Pyruvate + Ammonia (R00782, EC 4.4.1.1). Catalysed by cystathionine gamma-lyase: AB3N59_14780.
* L-Cystine <=> Thiocysteine. L-Cystine + H2O <=> Pyruvate + Ammonia + Thiocysteine (R02408, EC 4.4.1.1). Catalysed by cystathionine gamma-lyase: AB3N59_14780.
* L-Cysteate <=> 3-Sulfopyruvate. L-Cysteate + 2-Oxoglutarate <=> 3-Sulfopyruvate + L-Glutamate (R02433, EC 2.6.1.1). Catalysed by aspartate aminotransferase: AB3N59_08835.
* D-Alanine <=> D-Alanyl-D-alanine. ATP + 2 D-Alanine <=> ADP + Orthophosphate + D-Alanyl-D-alanine (R01150, EC 6.3.2.4). Catalysed by D-alanine-D-alanine ligase: AB3N59_08490.
* 3-Sulfinylpyruvate <=> 3-Sulfino-L-alanine. 3-Sulfino-L-alanine + 2-Oxoglutarate <=> 3-Sulfinylpyruvate + L-Glutamate (R02619, EC 2.6.1.1). Catalysed by aspartate aminotransferase: AB3N59_08835.
* Mercaptopyruvate <=> L-Cysteine. L-Cysteine + 2-Oxoglutarate <=> Mercaptopyruvate + Glutamate (R00896, EC 2.6.1.1). Catalysed by aspartate aminotransferase: AB3N59_08835.
* Phosphoenolpyruvate <=> Pyruvate. Nucleoside triphosphate + Pyruvate <=> NDP + Phosphoenolpyruvate (R02320, EC 2.7.1.40). Catalysed by pyruvate kinase: pyk.
* Oxaloacetate <=> L-Aspartate. L-Aspartate + H2O + Oxygen <=> Oxaloacetate + Ammonia + Hydrogen peroxide (R00357, EC 1.4.3.16). Catalysed by L-aspartate oxidase: nadB.
* 2-Oxoglutarate <=> Succinyl-CoA. 2-Oxoglutarate + CoA + NAD+ <=> Succinyl-CoA + CO2 + NADH + H+ (R08549, EC 1.2.1.105). Catalysed by dihydrolipoyl dehydrogenase: lpdA; 2-oxoglutarate dehydrogenase E2 component (dihydrolipoamide succinyltransferase): odhB.
* D-Glutamate <=> D-Glutamine. D-Glutamine + H2O <=> D-Glutamate + Ammonia (R01579, EC 3.5.1.2). Catalysed by phosphoribosylformylglycinamidine synthase subunit PurQ / glutaminase: purQ.
* 4-Hydroxybutanoic acid <=> 4-Hydroxybutyryl-CoA. 4-Hydroxybutanoic acid + Acetyl-CoA <=> 4-Hydroxybutyryl-CoA + Acetate (R05336, EC 2.8.3.-). Catalysed by 4-hydroxybutyrate CoA-transferase: AB3N59_18580.
* 2-Methylpropanoyl-CoA <=> 2-Methylprop-2-enoyl-CoA. 2-Methylpropanoyl-CoA + Acceptor <=> 2-Methylprop-2-enoyl-CoA + Reduced acceptor (R02661, EC 1.3.8.7). Catalysed by acyl-CoA dehydrogenase: AB3N59_14575.
* 2-Phenylacetamide <=> Phenylacetic acid. 2-Phenylacetamide + H2O <=> Phenylacetic acid + Ammonia (R02540, EC 3.5.1.4). Catalysed by amidase: AB3N59_14710.
* Itaconate <=> Itaconyl-CoA. ATP + Itaconate + CoA <=> ADP + Orthophosphate + Itaconyl-CoA (R02404, EC 6.2.1.5). Catalysed by succinyl-CoA synthetase alpha subunit: sucD; succinyl-CoA synthetase beta subunit: sucC.
* GTP <=> GMP. GTP + H2O <=> GMP + Diphosphate (R00426, EC 3.6.1.9). Catalysed by nucleoside triphosphate diphosphatase: mazG.
* GDP <=> GTP. GTP + Pyruvate <=> GDP + Phosphoenolpyruvate (R00430, EC 2.7.1.40). Catalysed by pyruvate kinase: pyk.
* GTP <=> 3',5'-Cyclic GMP. GTP <=> 3',5'-Cyclic GMP + Diphosphate (R00434, EC 4.6.1.1). Catalysed by adenylate cyclase: AB3N59_07980, AB3N59_11305, AB3N59_15990.
* Guanine <=> GMP. GMP + Diphosphate <=> Guanine + 5-Phospho-alpha-D-ribose 1-diphosphate (R01229, EC 2.4.2.8). Catalysed by hypoxanthine phosphoribosyltransferase: hpt (AB3N59_17790).
* Xanthine <=> Xanthosine 5'-phosphate. Xanthosine 5'-phosphate + Diphosphate <=> Xanthine + 5-Phospho-alpha-D-ribose 1-diphosphate (R02142, EC 2.4.2.8). Catalysed by hypoxanthine phosphoribosyltransferase: hpt.
* Xanthosine 5'-phosphate <=> Xanthosine. Xanthosine 5'-phosphate + H2O <=> Xanthosine + Orthophosphate (R02719, EC 3.1.3.5). Catalysed by 5'/3'-nucleotidase: surE.
* dGTP <=> dGMP. dGTP + H2O <=> dGMP + Diphosphate (R01855, EC 3.6.1.-). Catalysed by XTP/dITP diphosphohydrolase: rdgB (AB3N59_02405).
* Deoxyguanosine <=> dGMP. dGMP + H2O <=> Deoxyguanosine + Orthophosphate (R01968, EC 3.1.3.5). Catalysed by 5'/3'-nucleotidase: surE.
* Tetrahydrofolate <=> 10-Formyltetrahydrofolate. 10-Formyltetrahydrofolate + H2O <=> Formate + Tetrahydrofolate (R00944, EC 3.5.1.10). Catalysed by formyltetrahydrofolate deformylase: purU (AB3N59_07210).
* Tetrahydrofolate <=> 10-Formyltetrahydrofolate. L-Methionyl-tRNA + 10-Formyltetrahydrofolate <=> Tetrahydrofolate + N-Formylmethionyl-tRNA (R03940, EC 2.1.2.9). Catalysed by methionyl-tRNA formyltransferase: fmt (AB3N59_09540).
* Tetrahydrofolate <=> 5,10-Methenyltetrahydrofolate. 5'-Phosphoribosylglycinamide + 5,10-Methenyltetrahydrofolate + H2O <=> 5'-Phosphoribosyl-N-formylglycinamide + Tetrahydrofolate (R04326, EC 2.1.2.2). Catalysed by phosphoribosylglycinamide formyltransferase 1: purN.
* AMP <=> Adenine. AMP + Diphosphate <=> Adenine + 5-Phospho-alpha-D-ribose 1-diphosphate (R00190, EC 2.4.2.7). Catalysed by adenine phosphoribosyltransferase: AB3N59_18855.
* ATP <=> AMP. ATP + H2O <=> AMP + Diphosphate (R00087, EC 3.6.1.9). Catalysed by nucleoside triphosphate diphosphatase: mazG.
* ATP <=> 3',5'-Cyclic AMP. ATP <=> 3',5'-Cyclic AMP + Diphosphate (R00089, EC 4.6.1.1). Catalysed by adenylate cyclase: AB3N59_07980, AB3N59_11305, AB3N59_15990.
* dATP <=> dADP. dATP + Pyruvate <=> dADP + Phosphoenolpyruvate (R01138, EC 2.7.1.40). Catalysed by pyruvate kinase: pyk.
* dAMP <=> Deoxyadenosine. dAMP + H2O <=> Deoxyadenosine + Orthophosphate (R02088, EC 3.1.3.5). Catalysed by 5'/3'-nucleotidase: surE.
* 1-(5'-Phosphoribosyl)-5-amino-4-imidazolecarboxamide <=> 5-Amino-4-imidazolecarboxyamide. 1-(5'-Phosphoribosyl)-5-amino-4-imidazolecarboxamide + Diphosphate <=> 5-Amino-4-imidazolecarboxyamide + 5-Phospho-alpha-D-ribose 1-diphosphate (R04378, EC 2.4.2.7). Catalysed by adenine phosphoribosyltransferase: AB3N59_18855.
* IMP <=> Hypoxanthine. IMP + Diphosphate <=> Hypoxanthine + 5-Phospho-alpha-D-ribose 1-diphosphate (R01132, EC 2.4.2.8). Catalysed by hypoxanthine phosphoribosyltransferase: hpt.
* Dimethylallyl diphosphate <=> tRNA containing 6-isopentenyladenosine. Dimethylallyl diphosphate + tRNA adenine <=> Diphosphate + tRNA containing 6-isopentenyladenosine (R01122, EC 2.5.1.75). Catalysed by tRNA dimethylallyltransferase: miaA (AB3N59_07080).
* beta-D-Glucose <=> beta-D-Glucose 6-phosphate. ATP + beta-D-Glucose <=> ADP + beta-D-Glucose 6-phosphate (R01600, EC 2.7.1.2). Catalysed by glucokinase: AB3N59_14010.
* CTP <=> CMP. CTP + H2O <=> CMP + Diphosphate (R00515, EC 3.6.1.9). Catalysed by nucleoside triphosphate diphosphatase: mazG.
* CMP <=> Cytidine. CMP + H2O <=> Cytidine + Orthophosphate (R00511, EC 3.1.3.5). Catalysed by 5'/3'-nucleotidase: surE.
* Uracil <=> Cytosine. Cytosine + H2O <=> Uracil + Ammonia (R00974, EC 3.5.4.1). Catalysed by cytosine/creatinine deaminase: AB3N59_18065.
* CDP <=> CMP. ATP + CMP <=> ADP + CDP (R00512, EC 2.7.4.25). Catalysed by CMP/dCMP kinase: cmk (AB3N59_12990).
* dCTP <=> dUTP. dCTP + H2O <=> dUTP + Ammonia (R02325, EC 3.5.4.13). Catalysed by dCTP deaminase: dcd (AB3N59_00315).
* dUDP <=> dUMP. ATP + dUMP <=> ADP + dUDP (R02098, EC 2.7.4.9). Catalysed by dTMP kinase: tmk.
* L-Lysine <=> (3S)-3,6-Diaminohexanoate (R00461, EC 5.4.3.2). Catalysed by lysine 2,3-aminomutase: AB3N59_11520.
* L-Serine <=> 5,10-Methylenetetrahydromethanopterin. L-Serine + 5,6,7,8-Tetrahydromethanopterin <=> 5,10-Methylenetetrahydromethanopterin + Glycine + H2O (R09099, EC 2.1.2.1). Catalysed by glycine hydroxymethyltransferase: glyA.
* Heme <=> Heme O. Heme + H2O + trans,trans-Farnesyl diphosphate <=> Heme O + Diphosphate (R07411, EC 2.5.1.141). Catalysed by heme o synthase: cyoE (AB3N59_17190).
* Hydroxyproline <=> L-1-Pyrroline-3-hydroxy-5-carboxylate. Hydroxyproline + NAD+ <=> L-1-Pyrroline-3-hydroxy-5-carboxylate + NADH + H+ (R03291, EC 1.5.1.2). Catalysed by pyrroline-5-carboxylate reductase: proC.
* Hydroxyproline <=> L-1-Pyrroline-3-hydroxy-5-carboxylate. Hydroxyproline + NADP+ <=> L-1-Pyrroline-3-hydroxy-5-carboxylate + NADPH + H+ (R03293, EC 1.5.1.2). Catalysed by pyrroline-5-carboxylate reductase: proC.
* UMP <=> UTP. UTP + H2O <=> UMP + Diphosphate (R00662, EC 3.6.1.9). Catalysed by nucleoside triphosphate diphosphatase: mazG.
* UMP <=> Uridine. UMP + H2O <=> Uridine + Orthophosphate (R00963, EC 3.1.3.5). Catalysed by 5'/3'-nucleotidase: surE.
* Thiamin diphosphate <=> Thiamin monophosphate. Thiamin diphosphate + H2O <=> Thiamin monophosphate + Orthophosphate (R00615, EC 3.6.1.-). Catalysed by ribosome biogenesis GTPase / thiamine phosphate phosphatase: rsgA.
* UDP-N-acetylmuramoyl-L-alanyl-gamma-D-glutamyl-meso-2,6-diaminopimelate <=> UDP-N-acetylmuramoyl-L-alanyl-D-glutamyl-6-carboxy-L-lysyl-D-alanyl-D-alanine. ATP + UDP-N-acetylmuramoyl-L-alanyl-gamma-D-glutamyl-meso-2,6-diaminopimelate + D-Alanyl-D-alanine <=> ADP + Orthophosphate + UDP-N-acetylmuramoyl-L-alanyl-D-glutamyl-6-carboxy-L-lysyl-D-alanyl-D-alanine (R04617, EC 6.3.2.10). Catalysed by UDP-N-acetylmuramoyl-tripeptide--D-alanyl-D-alanine ligase: murF (AB3N59_13900).
* UDP-N-acetylmuramoyl-L-alanyl-D-glutamyl-6-carboxy-L-lysyl-D-alanyl-D-alanine <=> Undecaprenyl-diphospho-N-acetylmuramoyl-L-alanyl-D-glutamyl-meso-2,6-diaminopimeloyl-D-alanyl-D-alanine. UDP-N-acetylmuramoyl-L-alanyl-D-glutamyl-6-carboxy-L-lysyl-D-alanyl-D-alanine + di-trans,poly-cis-Undecaprenyl phosphate <=> UMP + Undecaprenyl-diphospho-N-acetylmuramoyl-L-alanyl-D-glutamyl-meso-2,6-diaminopimeloyl-D-alanyl-D-alanine (R05630, EC 2.7.8.13). Catalysed by phospho-N-acetylmuramoyl-pentapeptide-transferase: mraY (AB3N59_04645).
* UDP-glucose <=> D-Glucose 1-phosphate. UDP-glucose + H2O <=> UMP + D-Glucose 1-phosphate (R00287, EC 3.6.1.9). Catalysed by nucleoside triphosphate diphosphatase: mazG.
* (Indol-3-yl)acetamide <=> Indole-3-acetate. (Indol-3-yl)acetamide + H2O <=> Indole-3-acetate + Ammonia (R03096, EC 3.5.1.4). Catalysed by amidase: AB3N59_14710.
* 3-Hydroxyanthranilate <=> Cinnavalininate. 2 3-Hydroxyanthranilate + 4 Oxygen <=> Cinnavalininate + 2 Superoxide + 2 Hydrogen peroxide + 2 H+ (R02670, EC 1.11.1.6). Catalysed by catalase: AB3N59_07855.
* Nicotinate D-ribonucleotide <=> Deamino-NAD+. Deamino-NAD+ + H2O <=> AMP + Nicotinate D-ribonucleotide (R03004, EC 3.6.1.9). Catalysed by nucleoside triphosphate diphosphatase: mazG.
* Nicotinate D-ribonucleotide <=> Nicotinate D-ribonucleoside. Nicotinate D-ribonucleotide + H2O <=> Nicotinate D-ribonucleoside + Orthophosphate (R03346, EC 3.1.3.5). Catalysed by 5'/3'-nucleotidase: surE.
* dGDP <=> dGTP. dGTP + Pyruvate <=> dGDP + Phosphoenolpyruvate (R01858, EC 2.7.1.40). Catalysed by pyruvate kinase: pyk.
* dGDP <=> dGMP. ATP + dGMP <=> ADP + dGDP (R02090, EC 2.7.4.8). Catalysed by guanylate kinase: gmk.
* dCDP <=> dCMP. ATP + dCMP <=> ADP + dCDP (R01665, EC 2.7.4.25). Catalysed by CMP/dCMP kinase: cmk.
* L-Alanine <=> D-Alanine (R00401, EC 5.1.1.1). Catalysed by alanine racemase: alr (AB3N59_18390).
* 4-Guanidinobutanamide <=> 4-Guanidinobutanoate. 4-Guanidinobutanamide + H2O <=> 4-Guanidinobutanoate + Ammonia (R03180, EC 3.5.1.4). Catalysed by amidase: AB3N59_14710.
* Indole <=> L-Tryptophan. L-Serine + Indole <=> L-Tryptophan + H2O (R00674, EC 4.2.1.20). Catalysed by tryptophan synthase alpha chain: trpA.
* Pyridoxal phosphate <=> Pyridoxamine phosphate. Pyridoxamine phosphate + H2O + Oxygen <=> Pyridoxal phosphate + Ammonia + Hydrogen peroxide (R00277, EC 1.4.3.5). Catalysed by pyridoxamine 5'-phosphate oxidase: pdxH.
* O-Phospho-L-serine <=> L-Cysteine. O-Phospho-L-serine + Hydrogen sulfide <=> L-Cysteine + Orthophosphate (R07274, EC 2.5.1.47). Catalysed by cysteine synthase: AB3N59_07145, AB3N59_08680.
* dTTP <=> dTMP. dTTP + H2O <=> dTMP + Diphosphate (R11323, EC 3.6.1.9). Catalysed by nucleoside triphosphate diphosphatase: mazG.
* Thymidine <=> dTMP. dTMP + H2O <=> Thymidine + Orthophosphate (R01569, EC 3.1.3.5). Catalysed by 5'/3'-nucleotidase: surE.
* 7,8-Diaminononanoate <=> 8-Amino-7-(carboxyamino)nonanoate. 7,8-Diaminononanoate + CO2 <=> 8-Amino-7-(carboxyamino)nonanoate (R12933, EC 6.3.3.3). Catalysed by dethiobiotin synthetase: bioD.
* Sphinganine <=> Dihydroceramide. Dihydroceramide + H2O <=> Fatty acid + Sphinganine (R06518, EC 3.5.1.23). Catalysed by neutral ceramidase: AB3N59_01510.
* Phytosphingosine <=> Phytoceramide. Phytoceramide + H2O <=> Fatty acid + Phytosphingosine (R06528, EC 3.5.1.23). Catalysed by neutral ceramidase: AB3N59_01510.
* Propanoate <=> Propanoyl-CoA. ATP + Propanoate + CoA <=> AMP + Diphosphate + Propanoyl-CoA (R00925, EC 6.2.1.1). Catalysed by acetyl-CoA synthetase: acs.
* 3,4-Dihydroxymandelaldehyde <=> 3,4-Dihydroxyphenylethyleneglycol. 3,4-Dihydroxyphenylethyleneglycol + NAD+ <=> 3,4-Dihydroxymandelaldehyde + NADH + H+ (R04880, EC 1.1.1.1). Catalysed by alcohol dehydrogenase, propanol-preferring: AB3N59_14540.
* Creatinine <=> N-Methylhydantoin. Creatinine + H2O <=> N-Methylhydantoin + Ammonia (R02922, EC 3.5.4.21). Catalysed by cytosine/creatinine deaminase: AB3N59_18065.
* sn-Glycerol 3-phosphate <=> 1-Acyl-sn-glycerol 3-phosphate. Acyl phosphate + sn-Glycerol 3-phosphate <=> 1-Acyl-sn-glycerol 3-phosphate + Orthophosphate (R12241, EC 2.3.1.275). Catalysed by acyl phosphate:glycerol-3-phosphate acyltransferase: plsY (AB3N59_12205).
* Ethanolamine <=> Acetaldehyde. Ethanolamine <=> Acetaldehyde + Ammonia (R00749, EC 4.3.1.7). Catalysed by ethanolamine ammonia-lyase small subunit: eutC (AB3N59_01915).
* CDP-diacylglycerol + Phosphatidylglycerol <=> Cardiolipin. Phosphatidylglycerol + CDP-diacylglycerol <=> Cardiolipin + CMP (R02030, EC 2.7.8.41). Catalysed by cardiolipin synthase (CMP-forming): pgsA (AB3N59_06635).
* D-Glucose 6-phosphate <=> D-Glucose. ATP + D-Glucose <=> ADP + D-Glucose 6-phosphate (R00299, EC 2.7.1.2). Catalysed by glucokinase: AB3N59_14010.
* D-Glucose 6-phosphate <=> D-Fructose 6-phosphate (R00771, EC 5.3.1.9). Catalysed by glucose-6-phosphate isomerase: AB3N59_15735.
* Cys-Gly <=> Glycine + L-Cysteine. Cys-Gly + H2O <=> L-Cysteine + Glycine (R00899, EC 3.4.11.2). Catalysed by aminopeptidase N: pepN (AB3N59_12690).
* R-S-Cysteinylglycine <=> S-Substituted L-cysteine. R-S-Cysteinylglycine + H2O <=> S-Substituted L-cysteine + Glycine (R04951, EC 3.4.11.2). Catalysed by aminopeptidase N: pepN.
* Glutathione disulfide <=> Glutathione. Hydrogen peroxide + 2 Glutathione <=> Glutathione disulfide + 2 H2O (R00274, EC 1.11.1.9). Catalysed by glutathione peroxidase: AB3N59_17925.
* ITP <=> IMP. ITP + H2O <=> IMP + Diphosphate (R00720, EC 3.6.1.66). Catalysed by XTP/dITP diphosphohydrolase: rdgB; nucleoside triphosphate diphosphatase: mazG.
* Ethanol <=> Acetaldehyde. Ethanol + NAD+ <=> Acetaldehyde + NADH + H+ (R00754, EC 1.1.1.1). Catalysed by alcohol dehydrogenase, propanol-preferring: AB3N59_14540.
* 5-Methylcytosine <=> Thymine. 5-Methylcytosine + H2O <=> Thymine + Ammonia (R01411, EC 3.5.4.1). Catalysed by cytosine/creatinine deaminase: AB3N59_18065.
* Deoxycytidine <=> dCMP. dCMP + H2O <=> Deoxycytidine + Orthophosphate (R01664, EC 3.1.3.5). Catalysed by 5'/3'-nucleotidase: surE.
* Pyridoxal <=> Pyridoxamine. Pyridoxamine + H2O + Oxygen <=> Pyridoxal + Ammonia + Hydrogen peroxide (R01710, EC 1.4.3.5). Catalysed by pyridoxamine 5'-phosphate oxidase: pdxH.
* Pyridoxal <=> Pyridoxine. Pyridoxine + Oxygen <=> Pyridoxal + Hydrogen peroxide (R01711, EC 1.4.3.5). Catalysed by pyridoxamine 5'-phosphate oxidase: pdxH.
* Nicotinamide-beta-riboside <=> Nicotinamide D-ribonucleotide. Nicotinamide D-ribonucleotide + H2O <=> Nicotinamide-beta-riboside + Orthophosphate (R02323, EC 3.1.3.5). Catalysed by 5'/3'-nucleotidase: surE.
* Nicotinamide D-ribonucleotide <=> NAD+. NAD+ + H2O <=> AMP + Nicotinamide D-ribonucleotide (R00103, EC 3.6.1.9). Catalysed by nucleoside triphosphate diphosphatase: mazG.
* Nicotinamide D-ribonucleotide <=> NAD+. ATP + Nicotinamide D-ribonucleotide <=> Diphosphate + NAD+ (R00137, EC 2.7.7.18). Catalysed by nicotinate-nucleotide adenylyltransferase: nadD.
* Deoxyuridine <=> dUMP. dUMP + H2O <=> Deoxyuridine + Orthophosphate (R02102, EC 3.1.3.5). Catalysed by 5'/3'-nucleotidase: surE.
* beta-D-Fructose 6-phosphate <=> alpha-D-Glucose 6-phosphate. alpha-D-Glucose 6-phosphate <=> beta-D-Fructose 6-phosphate (R02740, EC 5.3.1.9). Catalysed by glucose-6-phosphate isomerase: AB3N59_15735.
* 3-Oxoacyl-[acyl-carrier protein] <=> (3R)-3-Hydroxyacyl-[acyl-carrier protein]. (3R)-3-Hydroxyacyl-[acyl-carrier protein] + NADP+ <=> 3-Oxoacyl-[acyl-carrier protein] + NADPH + H+ (R02767, EC 1.1.1.100). Catalysed by 3-oxoacyl-[acyl-carrier protein] reductase: AB3N59_15540.
* UDP-N-acetylmuramoyl-L-alanine <=> UDP-N-acetylmuramoyl-L-alanyl-D-glutamate. ATP + UDP-N-acetylmuramoyl-L-alanine + D-Glutamate <=> ADP + Orthophosphate + UDP-N-acetylmuramoyl-L-alanyl-D-glutamate (R02783, EC 6.3.2.9). Catalysed by UDP-N-acetylmuramoylalanine--D-glutamate ligase: murD (AB3N59_13435).
* UDP-N-acetylmuramoyl-L-alanyl-gamma-D-glutamyl-L-lysine <=> UDPMurNAc(oyl-L-Ala-D-gamma-Glu-L-Lys-D-Ala-D-Ala). ATP + UDP-N-acetylmuramoyl-L-alanyl-gamma-D-glutamyl-L-lysine + D-Alanyl-D-alanine <=> ADP + Orthophosphate + UDPMurNAc(oyl-L-Ala-D-gamma-Glu-L-Lys-D-Ala-D-Ala) (R04573, EC 6.3.2.10). Catalysed by UDP-N-acetylmuramoyl-tripeptide--D-alanyl-D-alanine ligase: murF.
* UDPMurNAc(oyl-L-Ala-D-gamma-Glu-L-Lys-D-Ala-D-Ala) <=> MurAc(oyl-L-Ala-D-gamma-Glu-L-Lys-D-Ala-D-Ala)-diphospho-undecaprenol. UDPMurNAc(oyl-L-Ala-D-gamma-Glu-L-Lys-D-Ala-D-Ala) + di-trans,poly-cis-Undecaprenyl phosphate <=> UMP + MurAc(oyl-L-Ala-D-gamma-Glu-L-Lys-D-Ala-D-Ala)-diphospho-undecaprenol (R05629, EC 2.7.8.13). Catalysed by phospho-N-acetylmuramoyl-pentapeptide-transferase: mraY.
* XTP <=> Xanthosine 5'-phosphate. XTP + H2O <=> Xanthosine 5'-phosphate + Diphosphate (R02720, EC 3.6.1.66). Catalysed by XTP/dITP diphosphohydrolase: rdgB.
* UDP-N-acetylmuramoyl-L-alanine <=> UDP-N-acetylmuramate. ATP + UDP-N-acetylmuramate + L-Alanine <=> ADP + Orthophosphate + UDP-N-acetylmuramoyl-L-alanine (R03193, EC 6.3.2.8). Catalysed by UDP-N-acetylmuramate--alanine ligase: murC (AB3N59_04660).
* 3'-AMP <=> Adenosine. 3'-AMP + H2O <=> Adenosine + Orthophosphate (R01562, EC 3.1.3.6). Catalysed by 5'/3'-nucleotidase: surE.
* 3'-UMP <=> Uridine. 3'-UMP + H2O <=> Uridine + Orthophosphate (R01877, EC 3.1.3.6). Catalysed by 5'/3'-nucleotidase: surE.
* Carbamate <=> Carbamoyl phosphate. ATP + Carbamate <=> ADP + Carbamoyl phosphate (R01395, EC 6.3.5.5). Catalysed by carbamoyl-phosphate synthase large subunit: carB; carbamoyl-phosphate synthase small subunit: carA.
* D-Allose 6-phosphate <=> D-Allulose 6-phosphate (R09030, EC 5.3.1.6). Catalysed by ribose 5-phosphate isomerase B: rpiB.
* Glutaminyl-tRNA <=> L-Glutamyl-tRNA(Gln). Glutaminyl-tRNA + L-Glutamate + Orthophosphate + ADP <=> L-Glutamyl-tRNA(Gln) + L-Glutamine + ATP + H2O (R03905, EC 6.3.5.7). Catalysed by aspartyl-tRNA(Asn)/glutamyl-tRNA(Gln) amidotransferase subunit A: gatA (AB3N59_10720); aspartyl-tRNA(Asn)/glutamyl-tRNA(Gln) amidotransferase subunit B: gatB (AB3N59_17085); aspartyl-tRNA(Asn)/glutamyl-tRNA(Gln) amidotransferase subunit C: gatC (AB3N59_10725).
* 3'-CMP <=> Cytidine. 3'-CMP + H2O <=> Cytidine + Orthophosphate (R02370, EC 3.1.3.6). Catalysed by 5'/3'-nucleotidase: surE.
* 2-Methylbut-2-enoyl-CoA <=> (S)-2-Methylbutanoyl-CoA. (S)-2-Methylbutanoyl-CoA + Acceptor <=> 2-Methylbut-2-enoyl-CoA + Reduced acceptor (R03172, EC 1.3.8.7). Catalysed by acyl-CoA dehydrogenase: AB3N59_14575.
* Se-Methyl-L-selenocysteine <=> Methaneselenol. Se-Methyl-L-selenocysteine + H2O <=> Pyruvate + Ammonia + Methaneselenol (R09366, EC 4.4.1.1). Catalysed by cystathionine gamma-lyase: AB3N59_14780.
* Selenohomocysteine <=> L-Selenomethionine. Selenohomocysteine + 5-Methyltetrahydropteroyltri-L-glutamate <=> L-Selenomethionine + Tetrahydropteroyltri-L-glutamate (R09365, EC 2.1.1.13). Catalysed by 5-methyltetrahydrofolate--homocysteine methyltransferase: metH.
* L-Selenomethionine <=> Methaneselenol. L-Selenomethionine + H2O <=> Methaneselenol + Ammonia + 2-Oxobutanoate (R04770, EC 4.4.1.1). Catalysed by cystathionine gamma-lyase: AB3N59_14780.
* L-Selenomethionine <=> Selenomethionyl-tRNA(Met). ATP + L-Selenomethionine + tRNA(Met) <=> AMP + Diphosphate + Selenomethionyl-tRNA(Met) (R04773, EC 6.1.1.10). Catalysed by methionyl-tRNA synthetase: metG (AB3N59_15845).
* Guanosine 3'-phosphate <=> Guanosine. Guanosine 3'-phosphate + H2O <=> Guanosine + Orthophosphate (R02148, EC 3.1.3.6). Catalysed by 5'/3'-nucleotidase: surE.
* trans-3-Chloroallyl aldehyde <=> trans-3-Chloro-2-propene-1-ol. trans-3-Chloro-2-propene-1-ol + NAD+ <=> trans-3-Chloroallyl aldehyde + NADH + H+ (R05233, EC 1.1.1.1). Catalysed by alcohol dehydrogenase, propanol-preferring: AB3N59_14540.
* cis-3-Chloroallyl aldehyde <=> cis-3-Chloro-2-propene-1-ol. cis-3-Chloro-2-propene-1-ol + NAD+ <=> cis-3-Chloroallyl aldehyde + NADH + H+ (R05234, EC 1.1.1.1). Catalysed by alcohol dehydrogenase, propanol-preferring: AB3N59_14540.
* Chloroacetic acid <=> Glycolate. Chloroacetic acid + H2O <=> Glycolate + Hydrochloric acid (R05287, EC 3.8.1.2). Catalysed by 2-haloacid dehalogenase: AB3N59_00350.
* (R)-Lipoate <=> Lipoyl-AMP. ATP + (R)-Lipoate <=> Diphosphate + Lipoyl-AMP (R07770, EC 6.3.1.20). Catalysed by lipoate---protein ligase: AB3N59_13145.
* (S)-2-Aminobutanoate <=> gamma-L-Glutamyl-L-2-aminobutyrate. ATP + L-Glutamate + (S)-2-Aminobutanoate <=> ADP + Orthophosphate + gamma-L-Glutamyl-L-2-aminobutyrate (R10993, EC 6.3.2.2). Catalysed by glutamate---cysteine ligase: gshA.
* (R)-Lipoate <=> Enzyme N6-(lipoyl)lysine. ATP + (R)-Lipoate + [Lipoyl-carrier protein]-L-lysine <=> Protein N6-(lipoyl)lysine + AMP + Diphosphate (R11143, EC 6.3.1.20). Catalysed by lipoate---protein ligase: AB3N59_13145.
* Acyl-[acyl-carrier protein] <=> Acyl phosphate. Acyl-[acyl-carrier protein] + Orthophosphate <=> Acyl phosphate + Acyl-carrier protein (R12240, EC 2.3.1.274). Catalysed by phosphate acyltransferase: plsX (AB3N59_12965).
* (R)-Lipoate <=> Lipoylprotein. ATP + (R)-Lipoate + Glycine cleavage system H <=> Lipoylprotein + AMP + Diphosphate (R12433, EC 6.3.1.20). Catalysed by lipoate---protein ligase: AB3N59_13145.
* Dihydrolipoate <=> Dihydrolipoyl-AMP. ATP + Dihydrolipoate <=> Dihydrolipoyl-AMP + Diphosphate (R12434). Catalysed by lipoate---protein ligase: AB3N59_13145.

[Other genes on the map]
* ccoN (AB3N59_10300): cytochrome c oxidase cbb3-type subunit I [K00404; EC 7.1.1.9]
* ccoO (AB3N59_10305): cytochrome c oxidase cbb3-type subunit II [K00405]
* atpB (AB3N59_05790): F-type H+-transporting ATPase subunit a [K02108]
* atpE (AB3N59_05795): F-type H+-transporting ATPase subunit c [K02110]
* atpA (AB3N59_05810): F-type H+/Na+-transporting ATPase subunit alpha [K02111; EC 7.1.2.2, 7.2.2.1]
* atpD (AB3N59_05820): F-type H+/Na+-transporting ATPase subunit beta [K02112; EC 7.1.2.2, 7.2.2.1]
* atpH (AB3N59_05805): F-type H+-transporting ATPase subunit delta [K02113]
* atpC (AB3N59_05825): F-type H+-transporting ATPase subunit epsilon [K02114]
* atpG (AB3N59_05815): F-type H+-transporting ATPase subunit gamma [K02115]
* ctaD (AB3N59_17165): cytochrome c oxidase subunit I [K02274; EC 7.1.1.9]
* coxB (AB3N59_17170): cytochrome c oxidase subunit II [K02275; EC 7.1.1.9]
* AB3N59_03990: penicillin-binding protein 1A [K05366; EC 2.4.99.28, 3.4.16.4]
* pbpC (AB3N59_09080): penicillin-binding protein 1C [K05367; EC 2.4.99.28]
* mrdA (AB3N59_05890): penicillin-binding protein 2 [K05515; EC 3.4.16.4]

[Modules complete in this genome]
* Lysine biosynthesis, DAP aminotransferase pathway, aspartate => lysine (M00527)
* Valine/isoleucine biosynthesis, pyruvate => valine / 2-oxobutanoate => isoleucine (M00019)
* Cysteine biosynthesis, serine => cysteine (M00021)
* Tryptophan biosynthesis, chorismate => tryptophan (M00023)
* Ornithine biosynthesis, glutamate => ornithine (M00028)
* De novo purine biosynthesis, PRPP + glutamine => IMP (M00048)
* Adenine ribonucleotide biosynthesis, IMP => ADP,ATP (M00049)
* NADH:quinone oxidoreductase, prokaryotes (M00144)
* Citrate cycle, first carbon oxidation, oxaloacetate => 2-oxoglutarate (M00010)
* Citrate cycle, second carbon oxidation, 2-oxoglutarate => oxaloacetate (M00011)
* Glycolysis, core module involving three-carbon compounds (M00002)
* Gluconeogenesis, oxaloacetate => fructose-6P (M00003)
* Glycolysis (Embden-Meyerhof pathway), glucose => pyruvate (M00001)
* NAD biosynthesis, aspartate => quinolinate => NAD (M00115)
* Pantothenate biosynthesis, valine/L-aspartate => pantothenate (M00119)
* Pentose phosphate pathway, non-oxidative phase, fructose-6P => ribose-5P (M00007)
* Proline biosynthesis, glutamate => proline (M00015)
* Coenzyme A biosynthesis, pantothenate => CoA (M00120)
* Biotin biosynthesis, pimeloyl-ACP/CoA => biotin (M00123)
* Isoleucine biosynthesis, pyruvate => 2-oxobutanoate (M00535)
* Cytochrome c oxidase, prokaryotes (M00155)
* UDP-Glc biosynthesis, Glc => UDP-Glc (M00549)
* Glycine cleavage system (M00621)
* F-type ATPase, prokaryotes and chloroplasts (M00157)
* Leucine biosynthesis, 2-oxoisovalerate => 2-oxoisocaproate (M00432)
* Phosphatidylethanolamine (PE) biosynthesis, PA => PS => PE (M00093)
* Lipoic acid biosynthesis, plants and bacteria, octanoyl-ACP => dihydrolipoyl-E2/H (M00881)
* Thiamine salvage pathway, HMP/HET => TMP (M00899)
* GDP-L-Fuc biosynthesis, GDP-Man => GDP-L-Fuc (M01016)
* PreQ1 biosynthesis, GTP => 7-Aminomethyl-7-deazaguanine (M00988)
* UDP-Galf biosynthesis, UDP-Glc => UDP-Galf (M01004)
* GDP-Man biosynthesis, Fru-6P => GDP-Man (M01000)
* GDP-D-Rha biosynthesis, GDP-Man => GDP-D-Rha (M01018)
